alpha-Linolenic acid metabolism in Ligilactobacillus salivarius
Subsystem of Lactobacillus salivarius strain KLF005 (Tjmoutinho/Lactobacillus), a genome-scale metabolic model of Ligilactobacillus salivarius. It holds 3 reactions and 1 gene.
The model file names no subsystems; reactions are grouped by the subsystem or pathway that their identifiers have in BiGG, VMH, KEGG or MetaCyc, so a group may be only a fragment of its pathway.

1. rxn07680 (rxn07680_c), EC 1.1.1.211, 1.1.1.35
   NAD + 3-Hydroxy-OPC8-CoA ⇌ NADH + H+ + 3-Oxo-OPC8-CoA  (cytosol)
   Genes: 1624__SBML_DOTYSBML_DOT__peg_._2162

2. rxn07688 (rxn07688_c), EC 1.1.1.211, 1.1.1.35
   NAD + 3-Hydroxy-OPC4-CoA ⇌ NADH + H+ + 3-Oxo-OPC4-CoA  (cytosol)
   Genes: 1624__SBML_DOTYSBML_DOT__peg_._2162

3. rxn07684 (rxn07684_c), EC 1.1.1.211, 1.1.1.35
   NAD + 3-Hydroxy-OPC6-CoA ⇌ NADH + H+ + 3-Oxo-OPC6-CoA  (cytosol)
   Genes: 1624__SBML_DOTYSBML_DOT__peg_._2162